Cardiolipin Biosynthesis CL(i-13:0/i-20:0/a-15:0/i-19:0) (SMP0059551, PW060490)

Organism: Homo sapiens
Category: Disease

Description
Cardiolipin (CL) is an important component of the inner mitochondrial membrane where it constitutes about 20% of the total lipid composition. It is essential for the optimal function of numerous enzymes that are involved in mitochondrial energy metabolism. (Wikipedia) Cardiolipin biosynthesis occurs mainly in the mitochondria, but there also exists an alternative synthesis route for CDP-diacylglycerol that takes place in the endoplasmic reticulum. This second route may supplement this pathway. All membrane-localized enzymes are coloured dark green in the image. First, dihydroxyacetone phosphate (or glycerone phosphate) from glycolysis is used by the cytosolic enzyme glycerol-3-phosphate dehydrogenase [NAD(+)] to synthesize sn-glycerol 3-phosphate. Second, the mitochondrial outer membrane enzyme glycerol-3-phosphate acyltransferase esterifies an acyl-group to the sn-1 position of sn-glycerol 3-phosphate to form 1-acyl-sn-glycerol 3-phosphate (lysophosphatidic acid or LPA). Third, the enzyme 1-acyl-sn-glycerol-3-phosphate acyltransferase converts LPA into phosphatidic acid (PA or 1,2-diacyl-sn-glycerol 3-phosphate) by esterifying an acyl-group to the sn-2 position of the glycerol backbone. PA is then transferred to the inner mitochondrial membrane to continue cardiolipin synthesis. Fourth, magnesium-dependent phosphatidate cytidylyltransferase catalyzes the conversion of PA into CDP-diacylglycerol. Fifth, CDP-diacylglycerol--glycerol-3-phosphate 3-phosphatidyltransferase synthesizes phosphatidylglycerophosphate (PGP). Sixth, phosphatidylglycerophosphatase and protein-tyrosine phosphatase dephosphorylates PGP to form phosphatidylglycerol (PG). Last, cardiolipin synthase catalyzes the synthesis of cardiolipin by transferring a phosphatidyl group from a second CDP-diacylglycerol to PG. It requires a divalent metal cation cofactor. Newly synthesized cardiolipins undergo remodeling, a process carried out by the enzyme tafazzin. A mutated tafazzin gene disrupts this post-synthetic remodeling and causes Barth syndrome (BTHS), an X-linked human disease (PMID: 16973164). BTHS patients seem to lack acyl specificity and consequently, many potential cardiolipin species can exist (PMID: 16226238).

Reactions and transport
1. NADH + Dihydroxyacetone phosphate + Hydrogen Ion => NAD + Glycerol 3-phosphate; enzyme: Glycerol-3-phosphate dehydrogenase [NAD(+)], cytoplasmic (GPD1)
2. Isotridecanoyl-CoA + Glycerol 3-phosphate => Coenzyme A + LPA(i-13:0/0:0); enzyme: Glycerol-3-phosphate acyltransferase 1, mitochondrial (GPAM)
3. LPA(i-13:0/0:0) + Isoeicosanoyl-CoA => Coenzyme A + PA(i-13:0/i-20:0); enzyme: 1-acyl-sn-glycerol-3-phosphate acyltransferase epsilon (AGPAT5)
4. Cytidine triphosphate + PA(i-13:0/i-20:0) => CDP-DG(i-13:0/i-20:0) + Pyrophosphate; enzyme: Phosphatidate cytidylyltransferase 2 (CDS2); EC 2.7.7.41
5. CDP-DG(i-13:0/i-20:0) + Glycerol 3-phosphate => Cytidine monophosphate + PGP(i-13:0/i-20:0); enzyme: CDP-diacylglycerol--glycerol-3-phosphate 3-phosphatidyltransferase, mitochondrial (PGS1); EC 2.7.8.5
6. Water + PGP(i-13:0/i-20:0) => PG(i-13:0/i-20:0) + Phosphate; enzyme: Phosphatidylglycerophosphatase and protein-tyrosine phosphatase 1 (PTPMT1)
7. PG(i-13:0/i-20:0) + CDP-DG(a-15:0/i-19:0) => CL(i-13:0/i-20:0/a-15:0/i-19:0) + Cytidine monophosphate; enzyme: Cardiolipin synthase (CRLS1)

Linked pathways
Glycolysis via Dihydroxyacetone phosphate

Proteins
Phosphatidate cytidylyltransferase 2 (CDS2, O95674); Cardiolipin synthase (CRLS1, Q9UJA2); CDP-diacylglycerol--glycerol-3-phosphate 3-phosphatidyltransferase, mitochondrial (PGS1, Q32NB8); Glycerol-3-phosphate acyltransferase 1, mitochondrial (GPAM, Q9HCL2); Glycerol-3-phosphate dehydrogenase [NAD(+)], cytoplasmic (GPD1, P21695); Phosphatidylglycerophosphatase and protein-tyrosine phosphatase 1 (PTPMT1, Q8WUK0); 1-acyl-sn-glycerol-3-phosphate acyltransferase epsilon (AGPAT5, Q9NUQ2)

Metabolites
CDP-DG(a-15:0/i-19:0); CDP-DG(i-13:0/i-20:0); CL(i-13:0/i-20:0/a-15:0/i-19:0); Coenzyme A; Cytidine monophosphate; Cytidine triphosphate; Dihydroxyacetone phosphate; Glycerol 3-phosphate; Hydrogen Ion; Isoeicosanoyl-CoA; Isotridecanoyl-CoA; LPA(i-13:0/0:0); NAD; NADH; PA(i-13:0/i-20:0); PG(i-13:0/i-20:0); PGP(i-13:0/i-20:0); Phosphate; Pyrophosphate; Water

References
PMID 16678169, PMID 21173190, PMID 22409430, PMID 18238778, PMID 16460752, PMID 24549054, PMID 7772607, PMID 14702039, PMID 17974005